One subsystem of Path2Models BMID000000142810, a genome-scale metabolic model of Thermus thermophilus (strain SG0.5JP17-16): 1 reaction and 1 gene.
The model assigns no subsystems; reactions are grouped by the KEGG pathway of their KEGG reaction, so a group may be only a fragment of its pathway. Arrows are two-way because the pipeline did not curate directions.

1. ATP:D-glucose 6-phosphotransferase, EC 2.7.1.1, 2.7.1.2
   H(+) + beta-D-glucose 6-phosphate(2-) + ADP <=> ATP + D-glucopyranose  (intracellular)
   Genes: Ththe16_0086

Subsystem: Butirosin and neomycin biosynthesis